Organism: Rattus norvegicus
Category: Metabolic

## Summary
A triglyceride (TG, triacylglycerol, TAG, or triacylglyceride) is an ester derived from glycerol and three fatty acids. Triglycerides are the main constituents of body fat in humans and other animals, as well as vegetable fat. They are also present in the blood to enable the bidirectional transference of adipose fat and blood glucose from the liver, and are a major component of human skin oils (Wikipedia). De novo biosynthesis of triglycerides is also known as the phosphatidic acid pathway, and it is mainly associated with the liver and adipose tissue. All membrane-localized enzymes are coloured dark green in the image. First, dihydroxyacetone phosphate (or glycerone phosphate) from glycolysis is used by the cytosolic enzyme glycerol-3-phosphate dehydrogenase [NAD(+)] to synthesize sn-glycerol 3-phosphate. Second, the mitochondrial outer membrane enzyme glycerol-3-phosphate acyltransferase esterifies an acyl-group to the sn-1 position of sn-glycerol 3-phosphate to form 1-acyl-sn-glycerol 3-phosphate (lysophosphatidic acid or LPA). The next three steps are localized to the endoplasmic reticulum membrane. The enzyme 1-acyl-sn-glycerol-3-phosphate acyltransferase converts LPA into phosphatidic acid (1,2-diacyl-sn-glycerol 3-phosphate) by esterifying an acyl-group to the sn-2 position of the glycerol backbone. Next, magnesium-dependent phosphatidate phosphatase catalyzes the conversion of phosphatidic acid into diacylglycerol. Last, the enzyme diacylglycerol O-acyltransferase synthesizes triacylglycerol from diacylglycerol and a fatty acyl-CoA.

## Reactions and transport
1. NADH + Dihydroxyacetone phosphate + Hydrogen Ion => NAD + Glycerol 3-phosphate; enzyme: Glycerol-3-phosphate dehydrogenase [NAD(+)], cytoplasmic (Gpd1l)
2. Palmityl-CoA + Glycerol 3-phosphate => Coenzyme A + LPA(16:0/0:0); enzyme: Glycerol-3-phosphate acyltransferase 2, mitochondrial (Gpat2)
3. Transport: LPA(16:0/0:0) [Mitochondrial Outer Membrane] => LPA(16:0/0:0) [Endoplasmic Reticulum Membrane]
4. LPA(16:0/0:0) + Palmitoleyl-CoA => Coenzyme A + PA(16:0/16:1(9Z)); enzyme: 1-acylglycerol-3-phosphate O-acyltransferase 1
5. Water + PA(16:0/16:1(9Z)) => DG(16:0/16:1(9Z)/0:0) + Phosphate; enzyme: Lipin 2
6. DG(16:0/16:1(9Z)/0:0) + Adrenoyl-CoA => Coenzyme A + TG(16:0/16:1(9Z)/22:4(7Z,10Z,13Z,16Z)); enzyme: Diacylglycerol O-acyltransferase (Dgat1)

## Linked pathways
Glycolysis via Dihydroxyacetone phosphate

## Proteins
Glycerol-3-phosphate dehydrogenase [NAD(+)] (Gpd1l, D3ZAP9); Glycerol-3-phosphate acyltransferase 2, mitochondrial (Gpat2, D3ZI76); 1-acylglycerol-3-phosphate O-acyltransferase 1; Lipin 2; Diacylglycerol O-acyltransferase 1 (Dgat1, Q9ERM3)

## Metabolites
Adrenoyl-CoA; Coenzyme A; DG(16:0/16:1(9Z)/0:0); Dihydroxyacetone phosphate; Glycerol 3-phosphate; Hydrogen Ion; LPA(16:0/0:0); NAD; NADH; PA(16:0/16:1(9Z)); Palmitoleyl-CoA; Palmityl-CoA; Phosphate; TG(16:0/16:1(9Z)/22:4(7Z,10Z,13Z,16Z)); Water

Pathway: De Novo Triacylglycerol Biosynthesis TG(16:0/16:1(9Z)/22:4(7Z,10Z,13Z,16Z)) (SMP0089179, PW090199)